515619.6.PATRIC.KEGGprot.bhi (csbl/cdifficile_diet_interactions): Exchange and demand reactions
Organism: an organism or community that the file does not name
49 reactions.

Boundary reactions, cytosol, leaves the system: Biomass.
Boundary reactions, extracellular, both ways: L-Isoleucine; Co2+; Na+; L-Leucine; PAN; Sucrose; L-Tyrosine; L-Cysteine; Cl-; HYXN; Sulfite; L-Histidine; L-Tryptophan; Uracil; L-Methionine; L-Phenylalanine; L-Lysine; H2CO3; Fe2+; Ca2+; Folate; Pyridoxol; Nitrate; L-Proline; K+; L-Valine; Mg; Riboflavin; Trithionate; BIOT; Mn2+; Phosphate; Nicotinamide; H+; Nitrite; Menaquinol 8; H2O; D-mannose-6-phosphate; L-Alanine; L-Arginine; L-Asparagine; L-Aspartate; L-Glutamine; L-Glutamate; Glycine; L-Serine; L-Threonine; D-Glucose.